AGORA2 Escherichia coli KTE6: Glycolysis/gluconeogenesis
Organism: Escherichia coli KTE6
38 reactions and 73 genes.

1. 6-phospho-beta-glucosidase (6PHBG), EC 3.2.1.86
   H2O + Salicin 6-phosphate => 2-(Hydroxymethyl)phenol + D-Glucose 6-phosphate  (cytosol)
   Genes: WCG_RS22345 or WP_000078748.1 or WP_000643260.1 or WP_001350137.1 or WCG_RS17505
   MetaNetX MNXR68225

2. alpha-D-Glucose 6-phosphate ketol-isomerase (G6PI), EC 5.3.1.9
   D-Glucose 6-phosphate <=> beta-D-glucose 6-phosphate  (cytosol)
   Genes: WP_000789981.1 or WCG_RS15880
   MetaNetX MNXR69084

3. beta-D-Glucose 6-phosphate ketol-isomerase (G6PI3), EC 5.3.1.9
   beta-D-glucose 6-phosphate <=> D-Fructose 6-phosphate  (cytosol)
   Genes: WCG_RS15880 or WP_000789981.1
   MetaNetX MNXR82946

4. Phosphofructokinase (PFK), EC 2.7.1.11
   ATP + D-Fructose 6-phosphate => ADP + D-Fructose 1,6-bisphosphate + H+  (cytosol)
   Genes: 1169327.3.1697_22.peg or 1169327.3.4107_23.peg
   MetaNetX MNXR102507

5. Fructose-Bisphosphate Aldolase (FBA), EC 4.1.2.13
   D-Fructose 1,6-bisphosphate <=> Dihydroxyacetone phosphate + Glyceraldehyde 3-phosphate  (cytosol)
   Genes: 1169327.3.1170_5.peg or 1169327.3.463_5.peg or 1169327.3.4632_4.peg
   Rhea 14732; KEGG R01068; MetaNetX MNXR99459

6. Triose-Phosphate Isomerase (TPI), EC 5.3.1.1
   Dihydroxyacetone phosphate <=> Glyceraldehyde 3-phosphate  (cytosol)
   Genes: 1169327.3.1700_45.peg
   KEGG R01015; MetaNetX MNXR104918

7. Glyceraldehyde-3-Phosphate Dehydrogenase (GAPD), EC 1.2.1.12, 1.2.1.59
   Glyceraldehyde 3-phosphate + NAD+ + phosphate <=> 3-Phospho-D-glyceroyl phosphate + H+ + NADH  (cytosol)
   Genes: 1169327.3.3853_11.peg
   Rhea 10303; KEGG R01061; MetaNetX MNXR100040

8. Acylphosphatase (ACYP), EC 3.6.1.7
   3-Phospho-D-glyceroyl phosphate + H2O => 3-Phospho-D-glycerate + H+ + phosphate  (cytosol)
   Genes: WCG_RS08670
   KEGG R01515; MetaNetX MNXR95410

9. Phosphoglycerate Kinase (PGK), EC 2.7.2.3
   3-Phospho-D-glycerate + ATP <=> 3-Phospho-D-glyceroyl phosphate + ADP  (cytosol)
   Genes: 1169327.3.464_30.peg
   Rhea 14804; KEGG R01512; MetaNetX MNXR102538

10. Diphosphoglyceromutase (DPGM), EC 5.4.2.4
   3-Phospho-D-glyceroyl phosphate <=> 2,3-bisphosphonato-D-glycerate(5-) + H+  (cytosol)
   Genes: WCG_RS02715
   MetaNetX MNXR97765

11. Phosphoglycerate Mutase (PGM), EC 5.4.2.1, 5.4.2.11, 5.4.2.12
   D-Glycerate 2-phosphate <=> 3-Phospho-D-glycerate  (cytosol)
   Genes: 1169327.3.2224_33.peg or 1169327.3.2976_33.peg
   Rhea 15904; KEGG R01518; MetaNetX MNXR102547

12. Fructose-Bisphosphatase (FBP), EC 3.1.3.11
   D-Fructose 1,6-bisphosphate + H2O => D-Fructose 6-phosphate + phosphate  (cytosol)
   Genes: 1169327.3.1706_10.peg or 1169327.3.2061_8.peg or 1169327.3.473_10.peg
   MetaNetX MNXR99465

13. Glucose-6-Phosphate Isomerase (PGI), EC 5.3.1.9
   D-Glucose 6-phosphate <=> D-Fructose 6-phosphate  (cytosol)
   Genes: 1169327.3.1810_27.peg
   MetaNetX MNXR102535

14. phosphoglucomutase (PGMT2), EC 5.4.2.2
   beta D-Glucose 1-phosphate <=> beta-D-glucose 6-phosphate  (cytosol)
   Genes: (WP_000775770.1 or WCG_RS06405) or (WCG_RS06405 or WP_000775770.1)
   MetaNetX MNXR6562

15. Phosphoglucomutase (PGMT), EC 5.4.2.2, 5.4.2.5, 5.4.2.8
   D-Glucose 1-phosphate <=> D-Glucose 6-phosphate  (cytosol)
   Genes: (WCG_RS10575 or WP_001295873.1) or (WCG_RS06405 or WP_000775770.1)
   KEGG R08639; MetaNetX MNXR102548

16. Salicin 6 phosphate glucohydrolase (6PHBG2), EC 3.2.1.86
   H2O + Salicin 6-phosphate => 2-(Hydroxymethyl)phenol + beta-D-glucose 6-phosphate  (cytosol)
   Genes: (WCG_RS22345 or WP_000078748.1 or WP_000643260.1 or WCG_RS17505 or WP_001350137.1) or (WP_001350137.1 or WP_000643260.1 or WCG_RS17505 or WCG_RS22345 or WP_000078748.1)
   MetaNetX MNXR54928

17. Arbutin 6-phosphate glucohydrolase (AB6PGH), EC 3.2.1.86
   Arbutin 6-phosphate + H2O => D-Glucose 6-phosphate + Hydroquinone  (cytosol)
   Genes: WP_000078748.1 or WCG_RS22345 or WP_000643260.1 or WCG_RS17505 or WP_001350137.1
   MetaNetX MNXR80352

18. Arbutin 6-phosphate glucohydrolase (AB6PGH2), EC 3.2.1.86
   Arbutin 6-phosphate + H2O => beta-D-glucose 6-phosphate + Hydroquinone  (cytosol)
   Genes: (WCG_RS22345 or WP_000078748.1 or WP_000643260.1 or WCG_RS17505 or WP_001350137.1) or (WP_001350137.1 or WP_000643260.1 or WCG_RS17505 or WCG_RS22345 or WP_000078748.1)
   MetaNetX MNXR79708

19. alpha-D-Hexose 1-phosphate 1,6-phosphomutase (AHPPM)
   alpha-D-Hexose 1-phosphate <=> alpha-D-Hexose 6-phosphate  (cytosol)
   Genes: WP_000775770.1 or WCG_RS06405

20. alcohol dehydrogenase (ethanol) (ALCD2x), EC 1.1.1.1, 1.1.1.71
   Ethanol + NAD+ <=> Acetaldehyde + H+ + NADH  (cytosol)
   Genes: (WCG_RS10635 or WCG_RS16660 or WP_000645210.1 or WCG_RS06775 or WCG_RS14555 or WCG_RS18415 or WP_001531240.1 or WCG_RS05965 or WP_001058802.1 or WP_000737372.1 or WCG_RS12180 or WP_000234742.1 or WP_000646085.1) or (WP_001531240.1 or WCG_RS05965 or WP_001058802.1 or WCG_RS14555 or WCG_RS18415 or WP_000645210.1 or WCG_RS06775 or WCG_RS10635 or WCG_RS16660 or WP_000234742.1 or WP_000646085.1 or WCG_RS12180 or WP_000737372.1)
   Rhea 25293; KEGG R00754; MetaNetX MNXR95725

21. Aldehyde Dehydrogenase (Acetaldehyde, NAD) (ALDD2x), EC 1.2.1.3, 1.2.1.5
   Acetaldehyde + H2O + NAD+ => Acetate + 2 H+ + NADH  (cytosol)
   Genes: WP_000115931.1 or WP_000153502.1 or WP_001296522.1 or WP_001075677.1
   Rhea 25297; KEGG R00710; MetaNetX MNXR95749

22. Acetyl Coenzyme A Synthetase (ACS), EC 6.2.1.1
   Acetate + ATP + CoA => Acetyl-CoA + AMP + Diphosphate  (cytosol)
   Genes: WCG_RS15585 or WP_000078193.1
   Rhea 23179; KEGG R00235; MetaNetX MNXR95413

23. pyruvate dehydrogenase (dihydrolipoamide) reversible (PDHbr), EC 2.3.1.12
   S-Acetyldihydrolipoamide + CoA <=> Acetyl-CoA + dihydrolipoamide  (cytosol)
   Genes: WCG_RS13285
   MetaNetX MNXR55828

24. pyruvate dehydrogenase (dihydrolipoamide dehydrogenase) (PDHc), EC 1.8.1.4
   dihydrolipoamide + NAD+ => H+ + lipoamide + NADH  (cytosol)
   Genes: WCG_RS13280 or WCG_RS15700 or WCG_RS13280 or WCG_RS12295
   MetaNetX MNXR55548

25. aldehyde dehydrogenase D glyceraldehyde NAD (ALDD8x)
   D-Glyceraldehyde + H2O + NAD+ => D-glycerate + 2 H+ + NADH  (cytosol)
   Genes: WP_001296522.1 or WP_001075677.1 or WP_000153502.1 or WP_000115931.1

26. 6-phospho-beta-glucosidase (BGLA1), EC 3.2.1.86
   6-Phospho-beta-D-glucosyl-(1,4)-D-glucose + H2O => D-Glucose 6-phosphate + D-glucose  (cytosol)
   Genes: (WCG_RS22345 or WP_000078748.1 or WP_000643260.1 or WCG_RS17505 or WP_001350137.1) or (WP_000078748.1 or WCG_RS22345 or WCG_RS17505 or WP_000643260.1 or WP_001350137.1)
   MetaNetX MNXR93692

27. aldose 1-epimerase (glucose), reversible (GALM1r), EC 5.1.3.3
   beta D-glucose <=> D-glucose  (cytosol)
   Genes: (WCG_RS10260 or WCG_RS16645) or WCG_RS10245
   MetaNetX MNXR93728

28. Hexokinase (D-Glucose:ATP) (HEX1), EC 2.7.1.1, 2.7.1.2
   ATP + D-glucose => ADP + D-Glucose 6-phosphate + H+  (cytosol)
   Genes: WP_000170355.1 or WCG_RS01095
   Rhea 17828; KEGG R00299; MetaNetX MNXR100612

29. Enolase (ENO), EC 4.2.1.11
   D-Glycerate 2-phosphate <=> H2O + Phosphoenolpyruvate  (cytosol)
   Genes: 1169327.3.300_3.peg
   Rhea 10167; KEGG R00658; MetaNetX MNXR97932

30. Pyruvate Kinase (PYK), EC 2.7.1.40
   ADP + H+ + Phosphoenolpyruvate => ATP + Pyruvate  (cytosol)
   Genes: 1169327.3.4061_36.peg or 1169327.3.4243_36.peg
   Rhea 18160; KEGG R00200; MetaNetX MNXR103371

31. L-Lactate Dehydrogenase (LDH_L), EC 1.1.1.27
   L-lactate + NAD+ <=> H+ + NADH + Pyruvate  (cytosol)
   Genes: WCG_RS18340 or WCG_RS18340
   Rhea 23447; KEGG R00703; MetaNetX MNXR101040

32. phosphoenolpyruvate synthase (PPS), EC 2.7.9.2
   ATP + H2O + Pyruvate => AMP + 2 H+ + Phosphoenolpyruvate + phosphate  (cytosol)
   Genes: WP_000069403.1 or WCG_RS05125
   MetaNetX MNXR4414

33. fructose-1-phosphate kinase (FRUK), EC 2.7.1.56
   ATP + D-Fructose 1-phosphate => ADP + D-Fructose 1,6-bisphosphate + H+  (cytosol)
   Genes: ((WCG_RS02160 or WP_000091263.1) and unknown gene) or (WP_000053415.1 or WCG_RS10255)
   MetaNetX MNXR2301

34. Glucose-1-phosphatase, irreversible (G1PPi)
   D-Glucose 1-phosphate + H2O => D-glucose + phosphate  (cytosol)
   Genes: WP_001296610.1 or WCG_RS08545

35. glucose-1-phosphate adenylyltransferase (GLGC), EC 2.7.7.27
   ATP + D-Glucose 1-phosphate + H+ => ADP alpha-D-glucoside(2-) + Diphosphate  (cytosol)
   Genes: (WCG_RS19250 or WP_000253971.1) and unknown gene
   MetaNetX MNXR33815

36. ATPD-glucose 6-phosphotransferase (HEXb), EC 2.7.1.1
   ATP + beta D-glucose => ADP + beta-D-glucose 6-phosphate + H+  (cytosol)
   Genes: WP_000170355.1 or WCG_RS01095
   MetaNetX MNXR5673

37. 3-Phospho-D-erythronate hydro-lyase (PEHL)
   3-Phospho-D-erythronate <=> H2O + Phosphoenol-4-deoxy-3-tetrulosonate  (cytosol)
   Genes: WCG_RS01675 or WP_001255589.1

38. Phosphofructokinase (PFK_2), EC 2.7.1.11
   ATP + D-Tagatose 6-phosphate => ADP + H+ + D-Tagatose 1,6-biphosphate  (cytosol)
   Genes: (unknown gene and (WP_000091263.1 or WCG_RS02160)) or WCG_RS16470 or WP_001260309.1 or (WCG_RS10255 or WP_000053415.1)
   MetaNetX MNXR4173